Phospholipid Biosynthesis CL(15:0cycw5/15:0cycw5/14:0/19:0cycw7) (SMP0121390, PW122698)

Organism: Pseudomonas aeruginosa
Category: Metabolic
Propagated by homology from PW001062

Summary:
Phospholipids are membrane components in P. aeruginosa. All phospholipids contain sn-glycerol-3-phosphate esterified with fatty acids at the sn-1 and sn-2 positions. The reaction starts from a glycerone phosphate (dihydroxyacetone phosphate) produced in glycolysis. The glycerone phosphate is transformed into an sn-glycerol 3-phosphate (glycerol 3 phosphate) by NADPH-driven glycerol-3-phosphate dehydrogenase. sn-Glycerol 3-phosphate is transformed to a 1-acyl-sn-glycerol 3-phosphate (lysophosphatidic acid). This can be achieved by an sn-glycerol-3-phosphate acyltransferase that interacts either with a long-chain acyl-CoA or with an acyl-[acp]. The 1-acyl-sn-glycerol 3-phosphate is transformed into a 1,2-diacyl-sn-glycerol 3-phosphate (phosphatidic acid) through a 1-acylglycerol-3-phosphate O-acyltransferase. This compound is then converted into a CPD-diacylglycerol through a CTP phosphatidate cytididyltransferase. CPD-diacylglycerol can be transformed either into an L-1-phosphatidylserine or an L-1-phosphatidylglycerol-phosphate through a phosphatidylserine synthase or a phosphatidylglycerophosphate synthase, respectively. The L-1-phosphatidylserine transforms into L-1-phosphatidylethanolamine through a phosphatidylserine decarboxylase. On the other hand, L-1-phosphatidylglycerol-phosphate gets transformed into an L-1-phosphatidyl-glycerol through a phosphatidylglycerophosphatase. These 2 products combine to produce a cardiolipin and an ethanolamine. The L-1 phosphatidyl-glycerol can also interact with cardiolipin synthase resulting in a glycerol and a cardiolipin.

Proteins:
Cardiolipin synthase A (clsA, B7V5T6); acyl-[acp]; Phosphatidylserine decarboxylase proenzyme (psd, A6VD70); Glycerol-3-phosphate acyltransferase (plsB, B7V2U0)

Metabolites:
9,10-Methylenetetradecanoyl-CoA; CDP-DG(14:0/19:0cycw7); CDP-DG(15:0cycw5/15:0cycw5); CL(15:0cycw5/15:0cycw5/14:0/19:0cycw7); Carbon dioxide; Coenzyme A; Cytidine monophosphate; Cytidine triphosphate; Dihydroxyacetone phosphate; Ethanolamine; Glycerol; Glycerol 3-phosphate; Hydrogen Ion; L-Serine; LPA(15:0cycw5/0:0); NADP; NADPH; PA(15:0cycw5/15:0cycw5); PE(15:0cycw5/15:0cycw5); PG(14:0/19:0cycw7); PG(15:0cycw5/15:0cycw5); PGP(14:0/19:0cycw7); PS(15:0cycw5/15:0cycw5); Phosphate; Pyrophosphate; Water; a holo-[acyl-carrier protein]

Steps:
1. Dihydroxyacetone phosphate + Hydrogen Ion + NADPH => NADP + Glycerol 3-phosphate; catalysed by glycerol-3-phosphate dehydrogenase (aerobic); EC 1.1.1.94
2. CDP-DG(14:0/19:0cycw7) + Glycerol 3-phosphate => Cytidine monophosphate + Hydrogen Ion + PGP(14:0/19:0cycw7); EC 2.7.8.5
3. Water + PGP(14:0/19:0cycw7) => PG(14:0/19:0cycw7) + Phosphate; catalysed by phosphatidylglycerophosphatase
4. PG(14:0/19:0cycw7) + PG(15:0cycw5/15:0cycw5) => Glycerol + CL(15:0cycw5/15:0cycw5/14:0/19:0cycw7); catalysed by cardiolipin synthase (clsA); EC 2.7.8.-
5. Glycerol 3-phosphate + 9,10-Methylenetetradecanoyl-CoA => Coenzyme A + LPA(15:0cycw5/0:0); catalysed by Glycerol-3-phosphate acyltransferase (plsB)
6. LPA(15:0cycw5/0:0) + acyl-[acp] => a holo-[acyl-carrier protein] + PA(15:0cycw5/15:0cycw5); EC 2.3.1.51
7. Cytidine triphosphate + PA(15:0cycw5/15:0cycw5) + Hydrogen Ion => CDP-DG(15:0cycw5/15:0cycw5) + Pyrophosphate
8. L-Serine + CDP-DG(15:0cycw5/15:0cycw5) => Cytidine monophosphate + Hydrogen Ion + PS(15:0cycw5/15:0cycw5)
9. Hydrogen Ion + PS(15:0cycw5/15:0cycw5) => PE(15:0cycw5/15:0cycw5) + Carbon dioxide; catalysed by Phosphatidylserine decarboxylase proenzyme (psd)
10. PE(15:0cycw5/15:0cycw5) + PG(14:0/19:0cycw7) => Ethanolamine + CL(15:0cycw5/15:0cycw5/14:0/19:0cycw7)
11. LPA(15:0cycw5/0:0) + 9,10-Methylenetetradecanoyl-CoA => Coenzyme A + PA(15:0cycw5/15:0cycw5)
12. acyl-[acp] + Glycerol 3-phosphate => a holo-[acyl-carrier protein] + LPA(15:0cycw5/0:0); catalysed by Glycerol-3-phosphate acyltransferase (plsB); EC 2.3.1.15

Linked pathways:
Glycolysis and Pyruvate Dehydrogenase (SMP0000807) via Dihydroxyacetone phosphate